Metabolic pathways - Bordetella bronchiseptica MO149 (part 6 of 8)
KEGG pathway bbm01100
Organism: Bordetella bronchiseptica MO149 (Prokaryotes > Bacteria > Betaproteobacteria > Bordetella)
Projected from a reference pathway through KEGG orthologs, so not all of it need apply to this organism.

[Further reactions]
- 1D-myo-Inositol 3-phosphate <=> myo-Inositol. 1D-myo-Inositol 3-phosphate + H2O <=> myo-Inositol + Orthophosphate (R01187, EC 3.1.3.25). Catalysed by myo-inositol-1(or 4)-monophosphatase: suhB (BN115_1631), BN115_3856.
- N4-Acetylaminobutanal <=> 4-Acetamidobutanoate. N4-Acetylaminobutanal + NAD+ + H2O <=> 4-Acetamidobutanoate + NADH + H+ (R05050, EC 1.2.1.3). Catalysed by aldehyde dehydrogenase (NAD+): BN115_0718, BN115_4622.
- gamma-Glutamyl-gamma-aminobutyraldehyde <=> 4-(L-gamma-Glutamylamino)butanoate. gamma-Glutamyl-gamma-aminobutyraldehyde + NAD+ + H2O <=> 4-(L-gamma-Glutamylamino)butanoate + NADH + H+ (R07417, EC 1.2.1.99). Catalysed by 4-(gamma-glutamylamino)butanal dehydrogenase: aldH (BN115_2476), BN115_3160.
- gamma-Glutamyl-gamma-aminobutyraldehyde <=> 4-(L-gamma-Glutamylamino)butanoate. gamma-Glutamyl-gamma-aminobutyraldehyde + NADP+ + H2O <=> 4-(L-gamma-Glutamylamino)butanoate + NADPH + H+ (R07418, EC 1.2.1.99). Catalysed by 4-(gamma-glutamylamino)butanal dehydrogenase: aldH, BN115_3160.
- (S)-Malate <=> Pyruvate + CO2. (S)-Malate + NADP+ <=> Pyruvate + CO2 + NADPH + H+ (R00216, EC 1.1.1.40). Catalysed by malate dehydrogenase (oxaloacetate-decarboxylating)(NADP+): maeB (BN115_0885), maeB (BN115_1334), maeB (BN115_3344).
- UDP-alpha-D-galactose <=> UDP-glucose. UDP-glucose <=> UDP-alpha-D-galactose (R00291, EC 5.1.3.2). Catalysed by UDP-glucose 4-epimerase: BN115_0126, wbmG (BN115_0128), wbmH (BN115_0129), BN115_3648.
- 1-Acyl-sn-glycerol 3-phosphate <=> Phosphatidate. Phosphatidate + CoA <=> 1-Acyl-sn-glycerol 3-phosphate + Acyl-CoA (R02241, EC 2.3.1.51). Catalysed by 1-acyl-sn-glycerol-3-phosphate acyltransferase: BN115_3781, BN115_4077.
- 2,5-Dioxopentanoate <=> 2-Oxoglutarate. 2,5-Dioxopentanoate + NADP+ + H2O <=> 2-Oxoglutarate + NADPH + H+ (R00264, EC 1.2.1.26, 1.2.1.3). Catalysed by aldehyde dehydrogenase (NAD+): BN115_0718, BN115_4622; 2,5-dioxopentanoate dehydrogenase: BN115_1436.
- 3-(Methylthio)propanoyl-CoA <=> 3-(Methylthio)acryloyl-CoA. 3-(Methylthio)propanoyl-CoA + Acceptor <=> 3-(Methylthio)acryloyl-CoA + Reduced acceptor (R11130, EC 1.3.99.41). Catalysed by 3-(methylsulfanyl)propanoyl-CoA dehydrogenase: BN115_1072, BN115_3243.
- Prephenate <=> 3-(4-Hydroxyphenyl)pyruvate. Prephenate + NAD+ <=> 3-(4-Hydroxyphenyl)pyruvate + CO2 + NADH + H+ (R01728, EC 1.3.1.12). Catalysed by prephenate dehydrogenase: tyrA (BN115_3258).
- Prephenate <=> L-Arogenate. Oxaloacetate + L-Arogenate <=> L-Aspartate + Prephenate (R01731, EC 2.6.1.57). Catalysed by aromatic-amino-acid transaminase: tyrB.
- Toluene <=> Benzyl alcohol. Benzyl alcohol + 2 Oxidized ferredoxin + H2O <=> Toluene + Oxygen + 2 Reduced ferredoxin + 2 H+ (R02550, EC 1.14.15.26, 1.14.13.-). Catalysed by toluene monooxygenase electron transfer component: BN115_0501.
- Phthalate <=> cis-4,5-Dihydroxycyclohexa-1(6),2-diene-1,2-dicarboxylate. Phthalate + Oxygen + NADH + H+ <=> cis-4,5-Dihydroxycyclohexa-1(6),2-diene-1,2-dicarboxylate + NAD+ (R03630, EC 1.14.12.7). Catalysed by phthalate 4,5-dioxygenase: BN115_4450.
- 4,5-Dihydroxyphthalate <=> 3,4-Dihydroxybenzoate. 4,5-Dihydroxyphthalate <=> 3,4-Dihydroxybenzoate + CO2 (R01635, EC 4.1.1.55). Catalysed by 4,5-dihydroxyphthalate decarboxylase: BN115_0374.
- L-Arogenate <=> L-Phenylalanine. L-Arogenate <=> L-Phenylalanine + H2O + CO2 (R00691, EC 4.2.1.51). Catalysed by chorismate mutase / prephenate dehydratase: pheA.
- Starch <=> D-Glucose 1-phosphate. Starch + Orthophosphate <=> Amylose + D-Glucose 1-phosphate (R02111, EC 2.4.1.1). Catalysed by 4-alpha-glucanotransferase: malQ (BN115_2278).
- D-Glucose 1-phosphate <=> D-Glucose 6-phosphate (R08639, EC 5.4.2.2). Catalysed by phosphomannomutase / phosphoglucomutase: pgm.
- Thiosulfate <=> Tetrathionate. 2 Thiosulfate + 2 Ferricytochrome c <=> Tetrathionate + 2 Ferrocytochrome c (R00029, EC 1.8.2.2). Catalysed by thiosulfate dehydrogenase: BN115_2178.
- Hexadecanoic acid <=> Palmitoyl-CoA. ATP + Hexadecanoic acid + CoA <=> AMP + Palmitoyl-CoA + Diphosphate (R01280, EC 6.2.1.3). Catalysed by long-chain-fatty-acid---CoA ligase: BN115_0218, BN115_0328, BN115_0631, BN115_1113, BN115_1162, fadD (BN115_1691), BN115_2806, fadD2 (BN115_3857).
- Ubiquinone + NADH + H+ => Ubiquinol + NAD+. Ubiquinone + NADH + H+ + 4 H+ <=> Ubiquinol + NAD+ + 4 H+ (R11945, EC 7.1.1.2). Catalysed by NADH-quinone oxidoreductase subunit A: nuoA (BN115_3513); NADH-quinone oxidoreductase subunit B: nuoB (BN115_3512); NADH-quinone oxidoreductase subunit C: nuoC (BN115_3511); NADH-quinone oxidoreductase subunit D: nuoD (BN115_3510); NADH-quinone oxidoreductase subunit E: nuoE (BN115_3509); NADH-quinone oxidoreductase subunit F: nuoF (BN115_3508); NADH-quinone oxidoreductase subunit G: nuoG (BN115_3507); NADH-quinone oxidoreductase subunit H: nuoH (BN115_3506); NADH-quinone oxidoreductase subunit I: nuoI (BN115_3505); NADH-quinone oxidoreductase subunit J: nuoJ (BN115_3504); NADH-quinone oxidoreductase subunit K: nuoK (BN115_3503); NADH-quinone oxidoreductase subunit L: nuoL (BN115_3502); NADH-quinone oxidoreductase subunit M: nuoM (BN115_3501); NADH-quinone oxidoreductase subunit N: nuoN (BN115_3500).
- D-Ribose 5-phosphate <=> 5-Phospho-alpha-D-ribose 1-diphosphate. ATP + D-Ribose 5-phosphate <=> AMP + 5-Phospho-alpha-D-ribose 1-diphosphate (R01049, EC 2.7.6.1). Catalysed by ribose-phosphate pyrophosphokinase: prsA (BN115_0870).
- Anthranilate <=> Catechol. Anthranilate + Oxygen + NADH + H+ <=> Catechol + Ammonia + CO2 + NAD+ (R00823, EC 1.14.12.1). Catalysed by anthranilate 1,2-dioxygenase large subunit: BN115_0262, BN115_1545; anthranilate 1,2-dioxygenase small subunit: BN115_0261, BN115_1544.
- Anthranilate <=> Catechol. Anthranilate + Oxygen + NADPH + H+ <=> Catechol + Ammonia + CO2 + NADP+ (R00825, EC 1.14.12.1). Catalysed by anthranilate 1,2-dioxygenase large subunit: BN115_0262, BN115_1545; anthranilate 1,2-dioxygenase small subunit: BN115_0261, BN115_1544.
- Salicylate <=> 2,5-Dihydroxybenzoate. Salicylate + NADH + Oxygen + H+ <=> 2,5-Dihydroxybenzoate + NAD+ + H2O (R07709, EC 1.14.13.172). Catalysed by naphthalene 1,2-dioxygenase ferredoxin component: ndoA.
- Salicylate <=> 2,5-Dihydroxybenzoate. Salicylate + NADPH + Oxygen + H+ <=> 2,5-Dihydroxybenzoate + NADP+ + H2O (R07710, EC 1.14.13.172). Catalysed by naphthalene 1,2-dioxygenase ferredoxin component: ndoA.
- 2-Oxoadipate <=> Glutaryl-CoA. 2-Oxoadipate + CoA + NAD+ <=> Glutaryl-CoA + CO2 + NADH + H+ (R01933, EC 1.2.1.-). Catalysed by dihydrolipoyl dehydrogenase: BN115_2138, lpdA, odhL; 2-oxoglutarate dehydrogenase E2 component (dihydrolipoamide succinyltransferase): odhB.
- Cadaverine <=> N-Hydroxycadaverine. Cadaverine + FADH2 + Oxygen <=> N-Hydroxycadaverine + FAD + H2O (R13598, EC 1.14.13.-). Catalysed by putrescine/cadaverine/1,3-diaminopropane N-hydroxylase: alcA (BN115_3565).
- Malonyl-[acyl-carrier protein] + Hexadecanoyl-[acp] <=> 3-Oxostearoyl-[acp]. Hexadecanoyl-[acp] + Malonyl-[acyl-carrier protein] <=> 3-Oxostearoyl-[acp] + Acyl-carrier protein + CO2 (R07762, EC 2.3.1.179). Catalysed by 3-oxoacyl-[acyl-carrier-protein] synthase II: fabF.
- 3-Oxostearoyl-[acp] <=> (3R)-3-Hydroxyoctadecanoyl-[acyl-carrier protein]. 3-Oxostearoyl-[acp] + NADPH + H+ <=> (3R)-3-Hydroxyoctadecanoyl-[acyl-carrier protein] + NADP+ (R07763, EC 1.1.1.100). Catalysed by 3-oxoacyl-[acyl-carrier protein] reductase: BN115_0322, BN115_0401, BN115_0586, BN115_1091, BN115_1147, BN115_1881, BN115_2656, fabG, BN115_3333, BN115_3495, BN115_3539, BN115_3832, BN115_3867, BN115_4457, BN115_4623.
- (3R)-3-Hydroxyoctadecanoyl-[acyl-carrier protein] <=> (2E)-Octadecenoyl-[acp]. (3R)-3-Hydroxyoctadecanoyl-[acyl-carrier protein] <=> (2E)-Octadecenoyl-[acp] + H2O (R07764, EC 2.3.1.-, 4.2.1.-). Catalysed by 3-hydroxyacyl-[acyl-carrier-protein] dehydratase: fabZ.
- (2E)-Octadecenoyl-[acp] <=> Octadecanoyl-[acyl-carrier protein]. (2E)-Octadecenoyl-[acp] + NADH + H+ <=> Octadecanoyl-[acyl-carrier protein] + NAD+ (R07765, EC 1.3.1.9). Catalysed by enoyl-[acyl-carrier protein] reductase I: fabI.
- Octanoic acid <=> [Lipoyl-carrier protein E2]-N6-octanoyl-L-lysine. ATP + Octanoic acid + Lipoyl-carrier protein E2 <=> [Lipoyl-carrier protein E2]-N6-octanoyl-L-lysine + AMP + Diphosphate (R12429, EC 6.3.1.20). Catalysed by lipoate---protein ligase: BN115_2253.
- Retinol <=> Retinal. Retinol + NAD+ <=> Retinal + NADH + H+ (R02124, EC 1.1.1.1). Catalysed by S-(hydroxymethyl)glutathione dehydrogenase / alcohol dehydrogenase: adhI (BN115_4507).
- CoA <=> Acyl-carrier protein. CoA + Apo-[acyl-carrier protein] <=> Adenosine 3',5'-bisphosphate + Acyl-carrier protein (R01625, EC 2.7.8.7). Catalysed by holo-[acyl-carrier protein] synthase: acpS (BN115_1806).
- Acetyl-CoA <=> Malonyl-CoA. Malonyl-CoA <=> Acetyl-CoA + CO2 (R00233, EC 4.1.1.9). Catalysed by malonyl-CoA decarboxylase: BN115_1790.
- Acetoacetyl-CoA <=> Acetoacetate. Succinyl-CoA + Acetoacetate <=> Succinate + Acetoacetyl-CoA (R00410, EC 2.8.3.5). Catalysed by 3-oxoacid CoA-transferase subunit A: scoA (BN115_0347), BN115_3389; 3-oxoacid CoA-transferase subunit B: scoB (BN115_0346), BN115_3388.
- Acetoacetyl-CoA <=> (S)-3-Hydroxybutanoyl-CoA. (S)-3-Hydroxybutanoyl-CoA + NADP+ <=> Acetoacetyl-CoA + NADPH + H+ (R01976, EC 1.1.1.157). Catalysed by 3-hydroxybutyryl-CoA dehydrogenase: BN115_0403, BN115_2676, paaH.
- (S)-3-Hydroxybutanoyl-CoA <=> (R)-3-Hydroxybutanoyl-CoA (R03276, EC 5.1.2.3). Catalysed by 3-hydroxyacyl-CoA dehydrogenase / enoyl-CoA hydratase / 3-hydroxybutyryl-CoA epimerase: BN115_1696.
- (R)-3-Hydroxybutanoyl-CoA <=> Poly-beta-hydroxybutyrate. n (R)-3-Hydroxybutanoyl-CoA <=> Poly-beta-hydroxybutyrate + n CoA (R04254, EC 2.3.1.304). Catalysed by poly[(R)-3-hydroxyalkanoate] polymerase subunit PhaC: phbC (BN115_3319).
- Poly-beta-hydroxybutyrate <=> (R)-3-((R)-3-Hydroxybutanoyloxy)butanoate. Poly-beta-hydroxybutyrate + H2O <=> Poly[(R)-3-hydroxybutanoate]x + (R)-3-((R)-3-Hydroxybutanoyloxy)butanoate (R05118, EC 3.1.1.75). Catalysed by poly(3-hydroxybutyrate) depolymerase: BN115_3455.
- 3-Oxopropanoate <=> beta-Alanine. L-Alanine + 3-Oxopropanoate <=> Pyruvate + beta-Alanine (R00907, EC 2.6.1.18). Catalysed by beta-alanine--pyruvate transaminase: BN115_0838.
- 3-Oxopropanoate <=> beta-Alanine. beta-Alanine + 2-Oxoglutarate <=> 3-Oxopropanoate + L-Glutamate (R00908, EC 2.6.1.19). Catalysed by 4-aminobutyrate aminotransferase: goaG; 4-aminobutyrate aminotransferase / (S)-3-amino-2-methylpropionate transaminase / 5-aminovalerate transaminase: BN115_3155.
- Propanoyl-CoA <=> Propanoyl phosphate. Propanoyl-CoA + Orthophosphate <=> Propanoyl phosphate + CoA (R00921, EC 2.3.1.8). Catalysed by phosphate acetyltransferase: BN115_1343.
- Methylmalonate <=> (R)-Methylmalonyl-CoA. Methylmalonate + CoA + ATP <=> (R)-Methylmalonyl-CoA + AMP + Diphosphate (R03383, EC 6.2.1.-). Catalysed by malonyl-CoA/methylmalonyl-CoA synthetase: BN115_1792.
- Propanoyl-CoA <=> 2-Methylacetoacetyl-CoA. Propanoyl-CoA + Acetyl-CoA <=> CoA + 2-Methylacetoacetyl-CoA (R00927, EC 2.3.1.16). Catalysed by acetyl-CoA acyltransferase: BN115_0639, BN115_2369, BN115_1033, BN115_1693, BN115_4443.
- 2-Chloro-3-oxoadipate <=> 2,5-Dichloro-4-oxohex-2-enedioate. 2,5-Dichloro-4-oxohex-2-enedioate + 2 NADH + 2 H+ <=> 2-Chloro-3-oxoadipate + Hydrochloric acid + 2 NAD+ (R06848, EC 1.3.1.32). Catalysed by maleylacetate reductase: BN115_2352.
- 2,5-Dichloro-4-oxohex-2-enedioate <=> 2,5-Dichloro-carboxymethylenebut-2-en-4-olide. 2,5-Dichloro-carboxymethylenebut-2-en-4-olide + H2O <=> 2,5-Dichloro-4-oxohex-2-enedioate (R06835, EC 3.1.1.45). Catalysed by carboxymethylenebutenolidase: BN115_1289, BN115_1914, BN115_2421.
- L-Glutamate <=> L-Glutamine. L-Glutamine + H2O <=> L-Glutamate + Ammonia (R00256, EC 6.3.5.5). Catalysed by carbamoyl-phosphate synthase large subunit: carB; carbamoyl-phosphate synthase small subunit: carA.
- 2-Oxoglutarate <=> L-Glutamate. 2 L-Glutamate + NADP+ <=> L-Glutamine + 2-Oxoglutarate + NADPH + H+ (R00114, EC 1.4.1.13). Catalysed by glutamate synthase (NADPH) large chain: gltB; glutamate synthase (NADPH) small chain: BN115_4510.
- L-Glutamate <=> (S)-1-Pyrroline-5-carboxylate. (S)-1-Pyrroline-5-carboxylate + NAD+ + 2 H2O <=> L-Glutamate + NADH + H+ (R00707, EC 1.2.1.88). Catalysed by RHH-type transcriptional regulator, proline utilization regulon repressor / proline dehydrogenase / delta 1-pyrroline-5-carboxylate dehydrogenase: putA.
- 2-Oxoglutarate <=> L-Glutamate. L-Glutamate + NAD+ + H2O <=> 2-Oxoglutarate + Ammonia + NADH + H+ (R00243, EC 1.4.1.3). Catalysed by glutamate dehydrogenase (NAD(P)+): gdhA.
- 2-Hydroxy-3-oxopropanoate <=> 2-Dehydro-3-deoxy-D-glucarate. 2-Hydroxy-3-oxopropanoate + Pyruvate <=> 2-Dehydro-3-deoxy-D-glucarate (R03277, EC 4.1.2.20). Catalysed by 2-dehydro-3-deoxyglucarate aldolase: BN115_3035.
- Glyoxylate <=> Glycolate. Glycolate + NADP+ <=> Glyoxylate + NADPH + H+ (R00465, EC 1.1.1.79). Catalysed by glyoxylate/hydroxypyruvate reductase: BN115_0410, BN115_3161.
- (4R)-4-Hydroxy-2-oxoglutarate <=> L-erythro-4-Hydroxyglutamate. L-erythro-4-Hydroxyglutamate + 2-Oxoglutarate <=> (4R)-4-Hydroxy-2-oxoglutarate + L-Glutamate (R05052, EC 2.6.1.1). Catalysed by aspartate aminotransferase: aatB, aspC, BN115_3293, aatA.
- L-erythro-4-Hydroxyglutamate <=> L-1-Pyrroline-3-hydroxy-5-carboxylate. L-1-Pyrroline-3-hydroxy-5-carboxylate + NAD+ + 2 H2O <=> L-erythro-4-Hydroxyglutamate + NADH + H+ (R04444, EC 1.2.1.88). Catalysed by RHH-type transcriptional regulator, proline utilization regulon repressor / proline dehydrogenase / delta 1-pyrroline-5-carboxylate dehydrogenase: putA.
- L-erythro-4-Hydroxyglutamate <=> L-1-Pyrroline-3-hydroxy-5-carboxylate. L-1-Pyrroline-3-hydroxy-5-carboxylate + NADP+ + 2 H2O <=> L-erythro-4-Hydroxyglutamate + NADPH + H+ (R04445, EC 1.2.1.88). Catalysed by RHH-type transcriptional regulator, proline utilization regulon repressor / proline dehydrogenase / delta 1-pyrroline-5-carboxylate dehydrogenase: putA.
- L-erythro-4-Hydroxyglutamate <=> L-4-Hydroxyglutamate semialdehyde. L-erythro-4-Hydroxyglutamate + NADH + H+ <=> L-4-Hydroxyglutamate semialdehyde + NAD+ + H2O (R05051, EC 1.2.1.88). Catalysed by RHH-type transcriptional regulator, proline utilization regulon repressor / proline dehydrogenase / delta 1-pyrroline-5-carboxylate dehydrogenase: putA.
- (4R)-4-Hydroxy-2-oxoglutarate <=> L-erythro-4-Hydroxyglutamate. D-Aspartate + (4R)-4-Hydroxy-2-oxoglutarate <=> Oxaloacetate + L-erythro-4-Hydroxyglutamate (R05053, EC 2.6.1.21). Catalysed by D-alanine transaminase: BN115_0158, BN115_0319.
- Glyoxylate <=> Glycolate. Glycolate + Acceptor <=> Glyoxylate + Reduced acceptor (R00476, EC 1.1.99.14). Catalysed by glycolate dehydrogenase FAD-linked subunit: glcD; glycolate dehydrogenase FAD-binding subunit: glcE; glycolate dehydrogenase iron-sulfur subunit: glcF.
- L-Serine + Glyoxylate <=> Glycine + Hydroxypyruvate. L-Serine + Pyruvate <=> Hydroxypyruvate + L-Alanine (R00585, EC 2.6.1.51). Catalysed by alanine-glyoxylate transaminase / serine-glyoxylate transaminase / serine-pyruvate transaminase: BN115_4352.
- Pyridoxine <=> Pyridoxine phosphate. ATP + Pyridoxine <=> ADP + Pyridoxine phosphate (R01909, EC 2.7.1.35). Catalysed by pyridoxine kinase: pdxK (BN115_2275).
- Glycine <=> L-Threonine. L-Threonine <=> Glycine + Acetaldehyde (R00751, EC 4.1.2.48). Catalysed by threonine aldolase: ltaE (BN115_3395).
- D-Threonine <=> Glycine. D-Threonine <=> Glycine + Acetaldehyde (R08195, EC 4.1.2.42). Catalysed by D-threonine aldolase: BN115_4610.
- alpha-Aminopropiononitrile <=> Alanine. alpha-Aminopropiononitrile + 2 H2O <=> Alanine + Ammonia (R03542, EC 3.5.5.1). Catalysed by nitrilase: BN115_1062.
- gamma-Amino-gamma-cyanobutanoate <=> Glutamate. gamma-Amino-gamma-cyanobutanoate + 2 H2O <=> Glutamate + Ammonia (R01887, EC 3.5.5.1). Catalysed by nitrilase: BN115_1062.
- L-Aspartate <=> D-Aspartate (R00491, EC 5.1.1.13). Catalysed by aspartate racemase: BN115_2240, BN115_4227.
- Pyruvate <=> (S)-Lactate. (S)-Lactate + 2 Ferricytochrome c <=> Pyruvate + 2 Ferrocytochrome c + 2 H+ (R00196, EC 1.1.2.3). Catalysed by L-lactate dehydrogenase (cytochrome): lldD (BN115_2249), lldD (BN115_4638).
- Acetate <=> Acetyl-CoA. ATP + Acetate + CoA <=> ADP + Acetyl-CoA + Orthophosphate (R00229, EC 6.2.1.13). Catalysed by acetate---CoA ligase (ADP-forming) subunit beta: BN115_0642; acetate---CoA ligase (ADP-forming): BN115_1530, BN115_1660, BN115_4385.
- Acetate <=> Acetyl adenylate. ATP + Acetate <=> Diphosphate + Acetyl adenylate (R00316, EC 6.2.1.1). Catalysed by acetyl-CoA synthetase: BN115_0588, BN115_1095, BN115_3366, BN115_3397.
- Acetyl adenylate <=> Acetyl-CoA. Acetyl adenylate + CoA <=> AMP + Acetyl-CoA (R00236, EC 6.2.1.1). Catalysed by acetyl-CoA synthetase: BN115_0588, BN115_1095, BN115_3366, BN115_3397.
- Acetaldehyde <=> Acetate. Acetaldehyde + NAD+ + H2O <=> Acetate + NADH + H+ (R00710, EC 1.2.1.3). Catalysed by aldehyde dehydrogenase (NAD+): BN115_0718, BN115_4622.
- Acetaldehyde <=> Acetate. Acetaldehyde + NADP+ + H2O <=> Acetate + NADPH + H+ (R00711, EC 1.2.1.-). Catalysed by aldehyde dehydrogenase: acoD (BN115_2725).
- Acetaldehyde <=> Phosphonoacetaldehyde. Phosphonoacetaldehyde + H2O <=> Acetaldehyde + Orthophosphate (R00747, EC 3.11.1.1). Catalysed by phosphonoacetaldehyde hydrolase: BN115_3134.
- Phosphonoacetate <=> Acetate. Phosphonoacetate + H2O <=> Acetate + Orthophosphate (R00318, EC 3.11.1.2). Catalysed by phosphonoacetate hydrolase: phnA (BN115_0965).
- Pyruvate <=> (R)-Lactate. (R)-Lactate + 2 Ferricytochrome c <=> Pyruvate + 2 Ferrocytochrome c + 2 H+ (R00197, EC 1.1.2.4). Catalysed by D-lactate dehydrogenase (cytochrome): BN115_3100.
- Acetyl phosphate <=> Acetate. Acetyl phosphate + H2O <=> Acetate + Orthophosphate (R00317, EC 3.6.1.7). Catalysed by acylphosphatase: BN115_4639.
- Pyruvate <=> Acetyl-CoA. Pyruvate + CoA + NAD+ <=> Acetyl-CoA + CO2 + NADH + H+ (R00209, EC 1.2.1.104). Catalysed by pyruvate dehydrogenase E1 component: aceE (BN115_2586), aceE (BN115_3343); dihydrolipoyl dehydrogenase: BN115_2138, lpdA, odhL; pyruvate dehydrogenase E2 component (dihydrolipoyllysine-residue acetyltransferase): aceF (BN115_2585), BN115_4378.
- Pyruvate <=> (S)-Lactate. (S)-Lactate + NAD+ <=> Pyruvate + NADH + H+ (R00703, EC 1.1.1.27). Catalysed by L-lactate dehydrogenase: ldh (BN115_4201).
- Pyruvate <=> (R)-Lactate. (R)-Lactate + NAD+ <=> Pyruvate + NADH + H+ (R00704, EC 1.1.1.28). Catalysed by D-lactate dehydrogenase (quinone): dld (BN115_4464).
- Pyruvate <=> L-Cysteine. L-Cysteine + H2O <=> Hydrogen sulfide + Pyruvate + Ammonia (R00782, EC 4.4.1.13). Catalysed by cysteine-S-conjugate beta-lyase: metC.
- L-Cystine <=> Thiocysteine. L-Cystine + H2O <=> Pyruvate + Ammonia + Thiocysteine (R02408, EC 4.4.1.13). Catalysed by cysteine-S-conjugate beta-lyase: metC.
- L-Cysteate <=> 3-Sulfopyruvate. L-Cysteate + 2-Oxoglutarate <=> 3-Sulfopyruvate + L-Glutamate (R02433, EC 2.6.1.1). Catalysed by aspartate aminotransferase: aatB, aspC, BN115_3293, aatA.
- L-Cysteate <=> Pyruvate. L-Cysteate + H2O <=> Pyruvate + HSO3- + Ammonia (R07634, EC 4.4.1.25). Catalysed by L-cysteate sulfo-lyase: BN115_4222.
- Pyruvate <=> D-Alanine. D-Alanine + 2-Oxoglutarate <=> Pyruvate + D-Glutamate (R01148, EC 2.6.1.21). Catalysed by D-alanine transaminase: BN115_0158, BN115_0319.
- D-Alanine <=> D-Alanyl-D-alanine. ATP + 2 D-Alanine <=> ADP + Orthophosphate + D-Alanyl-D-alanine (R01150, EC 6.3.2.4). Catalysed by D-alanine-D-alanine ligase: ddlB (BN115_3878).
- D-Alanine <=> O-D-Alanyl-poly(ribitol phosphate). ATP + D-Alanine + Poly(ribitol phosphate) <=> AMP + Diphosphate + O-D-Alanyl-poly(ribitol phosphate) (R02718, EC 6.1.1.13). Catalysed by D-alanine--poly(phosphoribitol) ligase subunit 1: dltA (BN115_4056); D-alanine--poly(phosphoribitol) ligase subunit 2: BN115_4060.
- Pyruvate <=> D-Alanine. D-Amino acid + Pyruvate <=> 2-Oxo acid + D-Alanine (R01344, EC 2.6.1.21). Catalysed by D-alanine transaminase: BN115_0158, BN115_0319.
- Pyruvate <=> Mercaptopyruvate. Mercaptopyruvate + Thioredoxin <=> Hydrogen sulfide + Pyruvate + Thioredoxin disulfide (R03105, EC 2.8.1.2). Catalysed by thiosulfate/3-mercaptopyruvate sulfurtransferase: BN115_3139.
- Pyruvate <=> Acetate. Pyruvate + Ubiquinone + H2O <=> Acetate + Ubiquinol + CO2 (R03145, EC 1.2.5.1). Catalysed by pyruvate dehydrogenase (quinone): BN115_2289.
- 3-Sulfinylpyruvate <=> 3-Sulfino-L-alanine. 3-Sulfino-L-alanine + 2-Oxoglutarate <=> 3-Sulfinylpyruvate + L-Glutamate (R02619, EC 2.6.1.1). Catalysed by aspartate aminotransferase: aatB, aspC, BN115_3293, aatA.
- L-Cysteine + [Enzyme]-cysteine <=> [Enzyme]-S-sulfanylcysteine. [Enzyme]-cysteine + L-Cysteine <=> [Enzyme]-S-sulfanylcysteine + L-Alanine (R07460, EC 2.8.1.7). Catalysed by cysteine desulfurase: iscS (BN115_2820).
- 3-Sulfino-L-alanine <=> Hypotaurine. 3-Sulfino-L-alanine <=> Hypotaurine + CO2 (R02466, EC 4.1.1.15). Catalysed by glutamate decarboxylase: BN115_2465.
- Taurine <=> L-Cysteate. L-Cysteate <=> Taurine + CO2 (R01682, EC 4.1.1.15). Catalysed by glutamate decarboxylase: BN115_2465.
- Taurine <=> Sulfoacetaldehyde. Taurine + Pyruvate <=> Sulfoacetaldehyde + L-Alanine (R05652, EC 2.6.1.77). Catalysed by taurine-pyruvate aminotransferase: BN115_3799.
- Pyruvate <=> (R)-Lactate. (R)-Lactate + Quinone <=> Pyruvate + Hydroquinone (R11591, EC 1.1.5.12). Catalysed by D-lactate dehydrogenase (quinone): dld.
- Mercaptopyruvate <=> L-Cysteine. L-Cysteine + 2-Oxoglutarate <=> Mercaptopyruvate + Glutamate (R00896, EC 2.6.1.1). Catalysed by aspartate aminotransferase: aatB, aspC, BN115_3293, aatA.
- Phosphoenolpyruvate <=> Pyruvate. Nucleoside triphosphate + Pyruvate <=> NDP + Phosphoenolpyruvate (R02320, EC 2.7.1.40). Catalysed by pyruvate kinase: pykA.
- Oxaloacetate <=> Pyruvate. Oxaloacetate + 2 Sodium cation <=> Pyruvate + CO2 + 2 Sodium cation (R12212, EC 7.2.4.2). Catalysed by oxaloacetate decarboxylase (Na+ extruding) subunit alpha: BN115_1521.
- 2-Oxoglutarate <=> Succinyl-CoA. 2-Oxoglutarate + CoA + NAD+ <=> Succinyl-CoA + CO2 + NADH + H+ (R08549, EC 1.2.1.105). Catalysed by 2-oxoglutarate dehydrogenase E1 component: odhA; dihydrolipoyl dehydrogenase: BN115_2138, lpdA, odhL; 2-oxoglutarate dehydrogenase E2 component (dihydrolipoamide succinyltransferase): odhB.
- D-Glutamate <=> 5-Oxo-D-proline. D-Glutamate <=> 5-Oxo-D-proline + H2O (R01583, EC 4.2.1.48). Catalysed by D-glutamate cyclase: BN115_0626.
- (3S)-Citramalyl-CoA <=> Itaconyl-CoA. (3S)-Citramalyl-CoA <=> Itaconyl-CoA + H2O (R02491, EC 4.2.1.56). Catalysed by itaconyl-CoA hydratase: BN115_0450; itaconyl-CoA hydratase / mesaconyl-C4 CoA hydratase: BN115_3769.
- (3S)-Citramalyl-CoA <=> (S)-2-Methylmalate. Succinyl-CoA + (S)-2-Methylmalate <=> Succinate + (3S)-Citramalyl-CoA (R03154, EC 2.8.3.22). Catalysed by itaconate CoA-transferase: BN115_0337, BN115_3768.
- 5'-Methylthioadenosine <=> 5'-S-Methyl-5'-thioinosine. 5'-Methylthioadenosine + H2O <=> 5'-S-Methyl-5'-thioinosine + Ammonia (R09660, EC 3.5.4.31). Catalysed by 5-methylthioadenosine/S-adenosylhomocysteine deaminase: BN115_0082.
- Succinate semialdehyde <=> 2,4-Dihydroxyhept-2-enedioate. Succinate semialdehyde + Pyruvate <=> 2,4-Dihydroxyhept-2-enedioate (R01647, EC 4.1.2.52). Catalysed by 4-hydroxy-2-oxoheptanedioate aldolase: hpaI (BN115_0714), BN115_0983, BN115_3647.
- 4-Hydroxybutanoic acid <=> Succinate semialdehyde. 4-Hydroxybutanoic acid + NAD+ <=> Succinate semialdehyde + NADH + H+ (R01644, EC 1.1.1.61). Catalysed by 4-hydroxybutyrate dehydrogenase: gbd (BN115_1435); 4-hydroxybutyrate dehydrogenase / sulfolactaldehyde 3-reductase: BN115_3759.
- 2-Hydroxy-2,4-pentadienoate <=> 2-Hydroxy-6-oxonona-2,4-diene-1,9-dioate. 2-Hydroxy-2,4-pentadienoate + Succinate <=> 2-Hydroxy-6-oxonona-2,4-diene-1,9-dioate + H2O (R02603, EC 3.7.1.14). Catalysed by 2-hydroxy-6-oxonona-2,4-dienedioate hydrolase: mhpC.
- 2-Hydroxy-2,4-pentadienoate <=> 2-Hydroxy-6-oxoocta-2,4,7-trienoate. 2-Hydroxy-6-oxoocta-2,4,7-trienoate + H2O <=> 2-Hydroxy-2,4-pentadienoate + Acrylic acid (R05362, EC 3.7.1.9). Catalysed by 2-hydroxymuconate-semialdehyde hydrolase: BN115_2405.
- 2-Hydroxy-6-oxoocta-2,4,7-trienoate <=> 3-Vinylcatechol. 3-Vinylcatechol + Oxygen <=> 2-Hydroxy-6-oxoocta-2,4,7-trienoate (R05404, EC 1.13.11.2). Catalysed by catechol 2,3-dioxygenase: BN115_4447.
- 2-Methylpropanoyl-CoA <=> 2-Methylprop-2-enoyl-CoA. 2-Methylpropanoyl-CoA + Acceptor <=> 2-Methylprop-2-enoyl-CoA + Reduced acceptor (R02661, EC 1.3.8.7). Catalysed by acyl-CoA dehydrogenase: BN115_0554, BN115_0564, BN115_0592, BN115_1047, BN115_1227, BN115_2020, BN115_2830, BN115_3933, BN115_4090, BN115_4377.
- 2-Methylprop-2-enoyl-CoA <=> (S)-3-Hydroxyisobutyryl-CoA. 2-Methylprop-2-enoyl-CoA + H2O <=> (S)-3-Hydroxyisobutyryl-CoA (R04224, EC 4.2.1.17). Catalysed by enoyl-CoA hydratase: BN115_4290; 3-hydroxyacyl-CoA dehydrogenase / enoyl-CoA hydratase / 3-hydroxybutyryl-CoA epimerase: BN115_1696.
- (S)-3-Hydroxyisobutyrate <=> (S)-Methylmalonate semialdehyde. (S)-3-Hydroxyisobutyrate + NAD+ <=> (S)-Methylmalonate semialdehyde + NADH + H+ (R05066, EC 1.1.1.31). Catalysed by 3-hydroxyisobutyrate dehydrogenase: BN115_0933, BN115_2449, mmsB (BN115_2491), BN115_3906.
- (S)-Methylmalonate semialdehyde <=> Propanoyl-CoA. (S)-Methylmalonate semialdehyde + CoA + NAD+ <=> Propanoyl-CoA + CO2 + NADH + H+ (R00935, EC 1.2.1.27). Catalysed by malonate-semialdehyde dehydrogenase (acetylating) / methylmalonate-semialdehyde dehydrogenase: mmsA, BN115_2208, BN115_3404.
- (S)-Methylmalonate semialdehyde <=> Methylmalonate. (S)-Methylmalonate semialdehyde + NAD+ + H2O <=> Methylmalonate + NADH + H+ (R03869, EC 1.2.1.3). Catalysed by aldehyde dehydrogenase (NAD+): BN115_0718, BN115_4622.
- (S)-Methylmalonate semialdehyde <=> L-3-Aminoisobutanoate. L-Alanine + (S)-Methylmalonate semialdehyde <=> Pyruvate + L-3-Aminoisobutanoate (R04187, EC 2.6.1.18). Catalysed by beta-alanine--pyruvate transaminase: BN115_0838.
- (S)-Methylmalonate semialdehyde <=> L-3-Aminoisobutanoate. L-3-Aminoisobutanoate + 2-Oxoglutarate <=> (S)-Methylmalonate semialdehyde + L-Glutamate (R04188, EC 2.6.1.22). Catalysed by 4-aminobutyrate aminotransferase / (S)-3-amino-2-methylpropionate transaminase / 5-aminovalerate transaminase: BN115_3155.
- D-Phenylalanine <=> Phenylpyruvate. D-Phenylalanine + H2O + Quinone <=> Phenylpyruvate + Ammonia + Hydroquinone (R01374, EC 1.4.5.1). Catalysed by D-amino-acid dehydrogenase: dadA (BN115_1942), BN115_2064, dadA (BN115_2099), dadA3 (BN115_2366), BN115_3866.
- Phenylpyruvate <=> 2-Hydroxyphenylacetate. Phenylpyruvate + Oxygen <=> 2-Hydroxyphenylacetate + CO2 (R01372, EC 1.13.11.27). Catalysed by 4-hydroxyphenylpyruvate dioxygenase: bllY.
- D-Phenylalanine <=> Phenylpyruvate. D-Phenylalanine + 2-Oxoglutarate <=> Phenylpyruvate + D-Glutamate (R01582, EC 2.6.1.21). Catalysed by D-alanine transaminase: BN115_0158, BN115_0319.
- 2-Phenylacetamide <=> Phenylacetic acid. 2-Phenylacetamide + H2O <=> Phenylacetic acid + Ammonia (R02540, EC 3.5.1.4). Catalysed by amidase: BN115_0612, BN115_1769, BN115_2629, BN115_3800, BN115_4641.
- 3-Fumarylpyruvate <=> Fumarate + Pyruvate. 3-Fumarylpyruvate + H2O <=> Fumarate + Pyruvate (R01085, EC 3.7.1.20). Catalysed by fumarylpyruvate hydrolase: BN115_2946.
- Itaconate <=> Itaconyl-CoA. ATP + Itaconate + CoA <=> ADP + Orthophosphate + Itaconyl-CoA (R02404, EC 6.2.1.5). Catalysed by succinyl-CoA synthetase alpha subunit: sucD; succinyl-CoA synthetase beta subunit: sucC.
- Itaconate <=> Itaconyl-CoA. Succinyl-CoA + Itaconate <=> Succinate + Itaconyl-CoA (R02407, EC 2.8.3.-). Catalysed by itaconate CoA-transferase: BN115_0337, BN115_3768.
- GTP <=> Guanosine 3'-diphosphate 5'-triphosphate. ATP + GTP <=> AMP + Guanosine 3'-diphosphate 5'-triphosphate (R00429, EC 2.7.6.5). Catalysed by GTP pyrophosphokinase: relA (BN115_3448); GTP diphosphokinase / guanosine-3',5'-bis(diphosphate) 3'-diphosphatase: spoT (BN115_2175).
- Guanosine 3'-diphosphate 5'-triphosphate <=> Guanosine 3',5'-bis(diphosphate). Guanosine 3'-diphosphate 5'-triphosphate + H2O <=> Guanosine 3',5'-bis(diphosphate) + Orthophosphate (R03409, EC 3.6.1.11, 3.6.1.40). Catalysed by exopolyphosphatase / guanosine-5'-triphosphate,3'-diphosphate pyrophosphatase: ppx (BN115_1422).
- Guanosine 3',5'-bis(diphosphate) <=> GDP. Guanosine 3',5'-bis(diphosphate) + H2O <=> GDP + Diphosphate (R00336, EC 3.1.7.2). Catalysed by GTP diphosphokinase / guanosine-3',5'-bis(diphosphate) 3'-diphosphatase: spoT.
- GDP <=> GTP. GTP + Pyruvate <=> GDP + Phosphoenolpyruvate (R00430, EC 2.7.1.40). Catalysed by pyruvate kinase: pykA.
- Xanthosine 5'-phosphate <=> Xanthosine. Xanthosine 5'-phosphate + H2O <=> Xanthosine + Orthophosphate (R02719, EC 3.1.3.5). Catalysed by 5'-nucleotidase: BN115_0420; 5'/3'-nucleotidase: surE.
- dGTP <=> dGMP. dGTP + H2O <=> dGMP + Diphosphate (R01855, EC 3.6.1.-). Catalysed by XTP/dITP diphosphohydrolase: BN115_2191.
- dGTP <=> Deoxyguanosine. dGTP + H2O <=> Deoxyguanosine + Triphosphate (R01856, EC 3.1.5.1). Catalysed by dGTPase: BN115_0071.
- Deoxyguanosine <=> dGMP. dGMP + H2O <=> Deoxyguanosine + Orthophosphate (R01968, EC 3.1.3.5). Catalysed by 5'-nucleotidase: BN115_0420; 5'/3'-nucleotidase: surE.
- Dihydrofolate <=> Folate. Dihydrofolate + NAD+ <=> Folate + NADH + H+ (R02235, EC 1.5.1.3). Catalysed by dihydrofolate reductase: folA.
- Folate <=> Tetrahydrofolate. Tetrahydrofolate + 2 NAD+ <=> Folate + 2 NADH + 2 H+ (R00937, EC 1.5.1.3). Catalysed by dihydrofolate reductase: folA.
- Tetrahydrofolate <=> 10-Formyltetrahydrofolate. 10-Formyltetrahydrofolate + H2O <=> Formate + Tetrahydrofolate (R00944, EC 3.5.1.10). Catalysed by formyltetrahydrofolate deformylase: purU (BN115_3625), BN115_3734.
- Folinic acid <=> 5,10-Methenyltetrahydrofolate. ATP + Folinic acid + H+ <=> ADP + Orthophosphate + 5,10-Methenyltetrahydrofolate (R02301, EC 6.3.3.2). Catalysed by 5-formyltetrahydrofolate cyclo-ligase: BN115_0193.
- Tetrahydrofolate <=> 10-Formyltetrahydrofolate. L-Methionyl-tRNA + 10-Formyltetrahydrofolate <=> Tetrahydrofolate + N-Formylmethionyl-tRNA (R03940, EC 2.1.2.9). Catalysed by methionyl-tRNA formyltransferase: fmt (BN115_0233).
- Tetrahydrofolate <=> 5,10-Methenyltetrahydrofolate. 5'-Phosphoribosylglycinamide + 5,10-Methenyltetrahydrofolate + H2O <=> 5'-Phosphoribosyl-N-formylglycinamide + Tetrahydrofolate (R04326, EC 2.1.2.2). Catalysed by phosphoribosylglycinamide formyltransferase 1: purN.
